# Cardiolipin Biosynthesis CL(i-14:0/a-13:0/i-12:0/i-20:0)[rac] (SMP0589887)

Organism: Rattus norvegicus
Category: Metabolite Pathway / Metabolic
Propagated by homology from SMP0358630

## Summary
Cardiolipin (CL) is an important component of the inner mitochondrial membrane where it constitutes about 20% of the total lipid composition. It is essential for the optimal function of numerous enzymes that are involved in mitochondrial energy metabolism (Wikipedia). Cardiolipin biosynthesis occurs mainly in the mitochondria, but there also exists an alternative synthesis route for CDP-diacylglycerol that takes place in the endoplasmic reticulum. This second route may supplement this pathway. All membrane-localized enzymes are coloured dark green in the image. First, dihydroxyacetone phosphate (or glycerone phosphate) from glycolysis is used by the cytosolic enzyme glycerol-3-phosphate dehydrogenase [NAD(+)] to synthesize sn-glycerol 3-phosphate. Second, the mitochondrial outer membrane enzyme glycerol-3-phosphate acyltransferase esterifies an acyl-group to the sn-1 position of sn-glycerol 3-phosphate to form 1-acyl-sn-glycerol 3-phosphate (lysophosphatidic acid or LPA). Third, the enzyme 1-acyl-sn-glycerol-3-phosphate acyltransferase converts LPA into phosphatidic acid (PA or 1,2-diacyl-sn-glycerol 3-phosphate) by esterifying an acyl-group to the sn-2 position of the glycerol backbone. PA is then transferred to the inner mitochondrial membrane to continue cardiolipin synthesis. Fourth, magnesium-dependent phosphatidate cytidylyltransferase catalyzes the conversion of PA into CDP-diacylglycerol. Fifth, CDP-diacylglycerol--glycerol-3-phosphate 3-phosphatidyltransferase synthesizes phosphatidylglycerophosphate (PGP). Sixth, phosphatidylglycerophosphatase and protein-tyrosine phosphatase dephosphorylates PGP to form phosphatidylglycerol (PG). Last, cardiolipin synthase catalyzes the synthesis of cardiolipin by transferring a phosphatidyl group from a second CDP-diacylglycerol to PG. It requires a divalent metal cation cofactor.

## References
PMID 15057822, PMID 22673903, PMID 15489334, PMID 15632090